Vitamin B6 metabolism in Clostridiaceae nov ERR2221328
Subsystem of AGORA2 Clostridiaceae nov ERR2221328, a genome-scale metabolic model of Clostridiaceae nov ERR2221328, version 2.01. It holds 5 reactions and 2 genes.

1. Erythrose 4-phosphate dehydrogenase, EC 1.2.1.72
   D-Erythrose 4-phosphate + H2O + NAD+ <-> 4-Phospho-D-erythronate + 2 H+ + NADH  (cytosol)
   Genes: ERR2221328.contigs.RAST.CDS.757

2. Pyridoxine biosynthesis glutamine amidotransferase, EC 2.4.2.-
   Glyceraldehyde 3-phosphate + L-glutamine + D-ribulose 5-phosphate(2-) -> L-glutamate + 3 H2O + H+ + phosphate + Pyridoxal 5-phosphate  (cytosol)

3. Pyridoxamine Kinase, EC 2.7.1.35
   ATP + Pyridoxamine -> ADP + H+ + Pyridoxamine 5-phosphate  (cytosol)
   Genes: ERR2221328.contigs.RAST.CDS.449

4. Pyridoxal Kinase, EC 2.7.1.35
   ATP + Pyridoxal -> ADP + H+ + Pyridoxal 5-phosphate  (cytosol)
   Genes: ERR2221328.contigs.RAST.CDS.449

5. Pyridoxine Kinase, EC 2.7.1.35
   ATP + Pyridoxine -> ADP + H+ + Pyridoxine 5-phosphate  (cytosol)
   Genes: ERR2221328.contigs.RAST.CDS.449

Genes: ERR2221328.contigs.RAST.CDS.757, ERR2221328.contigs.RAST.CDS.449